Path2Models BMID000000142320: Glucosinolate biosynthesis
Organism: Bdellovibrio bacteriovorus str. Tiberius
3 reactions and 3 genes.
The model assigns no subsystems; reactions are grouped by the KEGG pathway of their KEGG reaction, so a group may be only a fragment of its pathway. Arrows are two-way because the pipeline did not curate directions.

- 3-methyl-2-oxobutanoate + L-glutamate <-> L-valine zwitterion + 2-oxoglutarate in the intracellular. L-Valine:2-oxoglutarate aminotransferase (EC 2.6.1.42, 2.6.1.6), encoded by Bdt_1064 or Bdt_1712 or Bdt_1997.
- 2-oxoglutarate + L-isoleucine zwitterion <-> (S)-3-methyl-2-oxovalerate + L-glutamate in the intracellular. L-Isoleucine:2-oxoglutarate aminotransferase (EC 2.6.1.42, 2.6.1.67), encoded by Bdt_1064 or Bdt_1712 or Bdt_1997.
- 4-methyl-2-oxopentanoate + L-glutamate <-> L-leucine zwitterion + 2-oxoglutarate in the intracellular. L-Leucine:2-oxoglutarate aminotransferase (EC 2.6.1.42, 2.6.1.6, 2.6.1.67), encoded by Bdt_1064 or Bdt_1712 or Bdt_1997.